One subsystem of 480.217 (emmamglass/ProbioticsAndWomensHealth), a genome-scale metabolic model of Moraxella catarrhalis: 19 reactions and 27 genes.
The model file names no subsystems; reactions are grouped by the subsystem or pathway that their identifiers have in BiGG, VMH, KEGG or MetaCyc, so a group may be only a fragment of its pathway.
Gene identifiers with a prefix, such as lba:Lebu_0545, appear to be sequence matches in KEGG and can belong to other species.

- Dihydrolipoamide-E + NAD <=> Enzyme N6-(lipoyl)lysine + NADH + H+ in the cytosol. Enzyme N6-(Dihydrolipoyl)Lysine:Nad+ Oxidoreductase; Dihydrolipoyl Dehydrogenase (EC 1.8.1.4), encoded by lba:Lebu_0545 or mct:MCR_0073.
- Glucose-1-phosphate <=> D-glucose-6-phosphate in the cytosol. Phosphoglucomutase (EC 5.4.2.2, 5.4.2.5), encoded by scou:SCORR_v1c07590.
- D-glucose-6-phosphate <=> beta-D-Glucose 6-phosphate in the cytosol. Glucose-6-Phosphate Isomerase (EC 5.1.3.15, 5.3.1.9), encoded by psuw:WQ53_08320 or sacz:AOT14_00440 or mcs:DR90_161.
- beta-D-Glucose 6-phosphate <=> D-fructose-6-phosphate in the cytosol. Glucose-6-Phosphate Isomerase (EC 5.3.1.9), encoded by mcs:DR90_161.
- Acetyl-CoA + Dihydrolipoamide <=> S-Acetyldihydrolipoamide + CoA in the cytosol. DIHYDLIPACETRANS-RXN (EC 2.3.1.12), encoded by mcs:DR90_986.
- Lipoamide + 2-Hydroxyethyl-ThPP <=> TPP + S-Acetyldihydrolipoamide in the cytosol. 2-(alpha-Hydroxyethyl)thiamine diphosphate:lipoamide (EC 1.2.4.1), encoded by mct:MCR_0892.
- Pyruvate + TPP + H+ => CO2 + 2-Hydroxyethyl-ThPP in the cytosol. pyruvate dehydrogenase E1 component alpha subunit (EC 1.2.4.1, 2.2.1.6, 4.1.1.1), encoded by rub:GBA63_11955 or mct:MCR_1547 or mct:MCR_0892 or mcat:MC25239_01480.
- 3-Phosphoglycerate + ATP <=> 1,3-Bisphospho-D-glycerate + ADP in the cytosol. 3-PGK (EC 2.7.2.3), encoded by dsd:GD606_04755 or mct:MCR_1030.
- NAD + Phosphate + Glyceraldehyde3-phosphate <=> NADH + H+ + 1,3-Bisphospho-D-glycerate in the cytosol. 3-phosphoglyceraldehyde dehydrogenase (EC 1.2.1.12, 1.2.1.59), encoded by mct:MCR_1222 or mct:MCR_0663.
- 3-Phosphoglycerate <=> 2-Phospho-D-glycerate in the cytosol. 2-Phospho-D-glycerate 2,3-phosphomutase (EC 5.4.2.1, 5.4.2.11, 5.4.2.12), encoded by lai:LAC30SC_05750 or mcat:MC25239_01048 or moi:MOVS_10340.
- 2-Phospho-D-glycerate <=> H2O + Phosphoenolpyruvate in the cytosol. 14-3-2-protein (EC 4.2.1.11), encoded by mct:MCR_1317.
- Oxaloacetate + GTP <=> CO2 + GDP + Phosphoenolpyruvate in the cytosol. Gtp:Oxaloacetate Carboxy-Lyase (Adding Gtp;Phosphoenolpyruvate-Forming) (EC 4.1.1.32), encoded by tbz:BK011_03200 or mcat:MC25239_00993.
- Ethanol + NAD <=> NADH + H+ + Acetaldehyde in the cytosol. ALCOHOL-DEHYDROG-RXN (EC 1.1.1.1, 1.1.1.71), encoded by afa:UZ73_05560 or mct:MCR_0444.
- NADP + Acetaldehyde + H2O <=> NADPH + Acetate + 2 H+ in the cytosol. Aldehyde Dehydrogenase, Putative / Antiquitin, Putative (EC 1.2.1.3, 1.2.1.4, 1.2.1.5), encoded by mcun:NCTC10297_01104.
- 1,6-di-O-phosphonato-beta-D-fructofuranose + H2O <=> Phosphate + 6-O-phosphonato-beta-D-fructofuranose in the cytosol. D-fructose 1,6-diphosphatase (EC 3.1.3.11), encoded by mcat:MC25239_00420.
- 6-O-phosphonato-alpha-D-glucopyranose <=> 6-O-phosphonato-beta-D-fructofuranose in the cytosol. RXN-6182 (EC 5.3.1.9), encoded by mcs:DR90_161.
- Oxaloacetate + ITP => CO2 + Phosphoenolpyruvate + IDP in the cytosol. Itp:Oxaloacetate Carboxy-Lyase (Adding Itp; Phosphoenolpyruvate-Forming) (EC 4.1.1.32), encoded by tbz:BK011_03200 or mcat:MC25239_00993.
- 1,6-di-O-phosphonato-beta-D-fructofuranose <=> Glycerone-phosphate + Glyceraldehyde3-phosphate in the cytosol. 1,6-Diphosphofructose aldolase (EC 4.1.2.13), encoded by mct:MCR_1028.
- Glyceraldehyde3-phosphate <=> Glycerone-phosphate in the cytosol. Triosephosphate Isomerase (EC 5.3.1.1), encoded by mcs:DR90_191.

Subsystem: Glycolysis / Gluconeogenesis